A KEGG organism pathway
Organism: Astyanax mexicanus (Mexican tetra) (Eukaryotes > Animals > Fishes > Characiformes) (part 1 of 13)
Genes are placed on KEGG's reference pathway by orthology. The organism may not use every step.

## Reaction sequence 1
Step 1: Acetyl-[acyl-carrier protein] + Malonyl-[acyl-carrier protein] <=> Acetoacetyl-[acp]. Acetyl-[acyl-carrier protein] + Malonyl-[acyl-carrier protein] <=> Acetoacetyl-[acp] + CO2 + Acyl-carrier protein (R04355, EC 2.3.1.179, 2.3.1.85). Catalysed by fatty acid synthase, animal type: fasn (103030617); 3-oxoacyl-[acyl-carrier-protein] synthase II: oxsm (103039068).
Step 2: Acetoacetyl-[acp] <=> (3R)-3-Hydroxybutanoyl-[acyl-carrier protein]. (3R)-3-Hydroxybutanoyl-[acyl-carrier protein] + NADP+ <=> Acetoacetyl-[acp] + NADPH + H+ (R04533, EC 2.3.1.85, 1.1.1.-). Catalysed by fatty acid synthase, animal type: fasn; carbonyl reductase 4 / 3-oxoacyl-[acyl-carrier protein] reductase beta subunit: cbr4 (103036748).
Step 3: (3R)-3-Hydroxybutanoyl-[acyl-carrier protein] <=> But-2-enoyl-[acyl-carrier protein]. (3R)-3-Hydroxybutanoyl-[acyl-carrier protein] <=> But-2-enoyl-[acyl-carrier protein] + H2O (R04428, EC 2.3.1.85, 4.2.1.-). Catalysed by fatty acid synthase, animal type: fasn; 3-hydroxyacyl-thioester dehydratase, animal type: 103034148.
Step 4: But-2-enoyl-[acyl-carrier protein] <=> Butyryl-[acp]. Butyryl-[acp] + NADP+ <=> But-2-enoyl-[acyl-carrier protein] + NADPH + H+ (R04430, EC 2.3.1.85, 1.3.1.-). Catalysed by fatty acid synthase, animal type: fasn; mitochondrial enoyl-[acyl-carrier protein] reductase / trans-2-enoyl-CoA reductase: mecr (103027603), 103046320.
Step 5: Butyryl-[acp] + Malonyl-[acyl-carrier protein] <=> 3-Oxohexanoyl-[acp]. Butyryl-[acp] + Malonyl-[acyl-carrier protein] <=> 3-Oxohexanoyl-[acp] + CO2 + Acyl-carrier protein (R04952, EC 2.3.1.179, 2.3.1.85). Catalysed by fatty acid synthase, animal type: fasn; 3-oxoacyl-[acyl-carrier-protein] synthase II: oxsm.
Step 6: 3-Oxohexanoyl-[acp] <=> (3R)-3-Hydroxyhexanoyl-[acyl-carrier protein]. (3R)-3-Hydroxyhexanoyl-[acyl-carrier protein] + NADP+ <=> 3-Oxohexanoyl-[acp] + NADPH + H+ (R04953, EC 2.3.1.85, 1.1.1.-). Catalysed by fatty acid synthase, animal type: fasn; carbonyl reductase 4 / 3-oxoacyl-[acyl-carrier protein] reductase beta subunit: cbr4.
Step 7: (3R)-3-Hydroxyhexanoyl-[acyl-carrier protein] <=> trans-Hex-2-enoyl-[acp]. (3R)-3-Hydroxyhexanoyl-[acyl-carrier protein] <=> trans-Hex-2-enoyl-[acp] + H2O (R04954, EC 2.3.1.85, 4.2.1.-). Catalysed by fatty acid synthase, animal type: fasn; 3-hydroxyacyl-thioester dehydratase, animal type: 103034148.
Step 8: trans-Hex-2-enoyl-[acp] <=> Hexanoyl-[acp]. Hexanoyl-[acp] + NADP+ <=> trans-Hex-2-enoyl-[acp] + NADPH + H+ (R04956, EC 2.3.1.85, 1.3.1.-). Catalysed by fatty acid synthase, animal type: fasn; mitochondrial enoyl-[acyl-carrier protein] reductase / trans-2-enoyl-CoA reductase: mecr, 103046320.
Step 9: Hexanoyl-[acp] + Malonyl-[acyl-carrier protein] <=> 3-Oxooctanoyl-[acp]. Hexanoyl-[acp] + Malonyl-[acyl-carrier protein] <=> 3-Oxooctanoyl-[acp] + CO2 + Acyl-carrier protein (R04957, EC 2.3.1.179, 2.3.1.85). Catalysed by fatty acid synthase, animal type: fasn; 3-oxoacyl-[acyl-carrier-protein] synthase II: oxsm.
Step 10: 3-Oxooctanoyl-[acp] <=> (3R)-3-Hydroxyoctanoyl-[acyl-carrier protein]. (3R)-3-Hydroxyoctanoyl-[acyl-carrier protein] + NADP+ <=> 3-Oxooctanoyl-[acp] + NADPH + H+ (R04536, EC 2.3.1.85, 1.1.1.-). Catalysed by fatty acid synthase, animal type: fasn; carbonyl reductase 4 / 3-oxoacyl-[acyl-carrier protein] reductase beta subunit: cbr4.
Step 11: (3R)-3-Hydroxyoctanoyl-[acyl-carrier protein] <=> trans-Oct-2-enoyl-[acp]. (3R)-3-Hydroxyoctanoyl-[acyl-carrier protein] <=> trans-Oct-2-enoyl-[acp] + H2O (R04537, EC 2.3.1.85, 4.2.1.-). Catalysed by fatty acid synthase, animal type: fasn; 3-hydroxyacyl-thioester dehydratase, animal type: 103034148.
Step 12: trans-Oct-2-enoyl-[acp] <=> Octanoyl-[acp]. Octanoyl-[acp] + NADP+ <=> trans-Oct-2-enoyl-[acp] + NADPH + H+ (R04959, EC 2.3.1.85, 1.3.1.-). Catalysed by fatty acid synthase, animal type: fasn; mitochondrial enoyl-[acyl-carrier protein] reductase / trans-2-enoyl-CoA reductase: mecr, 103046320.
Step 13: Octanoyl-[acp] + Malonyl-[acyl-carrier protein] <=> 3-Oxodecanoyl-[acp]. Octanoyl-[acp] + Malonyl-[acyl-carrier protein] <=> 3-Oxodecanoyl-[acp] + CO2 + Acyl-carrier protein (R04960, EC 2.3.1.179, 2.3.1.85). Catalysed by fatty acid synthase, animal type: fasn; 3-oxoacyl-[acyl-carrier-protein] synthase II: oxsm.
Step 14: 3-Oxodecanoyl-[acp] <=> (3R)-3-Hydroxydecanoyl-[acyl-carrier protein]. (3R)-3-Hydroxydecanoyl-[acyl-carrier protein] + NADP+ <=> 3-Oxodecanoyl-[acp] + NADPH (R04534, EC 2.3.1.85, 1.1.1.-). Catalysed by fatty acid synthase, animal type: fasn; carbonyl reductase 4 / 3-oxoacyl-[acyl-carrier protein] reductase beta subunit: cbr4.
Step 15: (3R)-3-Hydroxydecanoyl-[acyl-carrier protein] <=> trans-Dec-2-enoyl-[acp]. (3R)-3-Hydroxydecanoyl-[acyl-carrier protein] <=> trans-Dec-2-enoyl-[acp] + H2O (R04535, EC 2.3.1.85, 4.2.1.-). Catalysed by fatty acid synthase, animal type: fasn; 3-hydroxyacyl-thioester dehydratase, animal type: 103034148.
Step 16: trans-Dec-2-enoyl-[acp] <=> Decanoyl-[acp]. Decanoyl-[acp] + NADP+ <=> trans-Dec-2-enoyl-[acp] + NADPH + H+ (R04962, EC 2.3.1.85, 1.3.1.-). Catalysed by fatty acid synthase, animal type: fasn; mitochondrial enoyl-[acyl-carrier protein] reductase / trans-2-enoyl-CoA reductase: mecr, 103046320.
Step 17: Decanoyl-[acp] + Malonyl-[acyl-carrier protein] <=> 3-Oxododecanoyl-[acp]. Decanoyl-[acp] + Malonyl-[acyl-carrier protein] <=> 3-Oxododecanoyl-[acp] + CO2 + Acyl-carrier protein (R04963, EC 2.3.1.179, 2.3.1.85). Catalysed by fatty acid synthase, animal type: fasn; 3-oxoacyl-[acyl-carrier-protein] synthase II: oxsm.
Step 18: 3-Oxododecanoyl-[acp] <=> (3R)-3-Hydroxydodecanoyl-[acyl-carrier protein]. (3R)-3-Hydroxydodecanoyl-[acyl-carrier protein] + NADP+ <=> 3-Oxododecanoyl-[acp] + NADPH + H+ (R04964, EC 2.3.1.85, 1.1.1.-). Catalysed by fatty acid synthase, animal type: fasn; carbonyl reductase 4 / 3-oxoacyl-[acyl-carrier protein] reductase beta subunit: cbr4.
Step 19: (3R)-3-Hydroxydodecanoyl-[acyl-carrier protein] <=> trans-Dodec-2-enoyl-[acp]. (3R)-3-Hydroxydodecanoyl-[acyl-carrier protein] <=> trans-Dodec-2-enoyl-[acp] + H2O (R04965, EC 2.3.1.85, 4.2.1.-). Catalysed by fatty acid synthase, animal type: fasn; 3-hydroxyacyl-thioester dehydratase, animal type: 103034148.
Step 20: trans-Dodec-2-enoyl-[acp] <=> Dodecanoyl-[acyl-carrier protein]. Dodecanoyl-[acyl-carrier protein] + NADP+ <=> trans-Dodec-2-enoyl-[acp] + NADPH + H+ (R04725, EC 2.3.1.85, 1.3.1.-). Catalysed by fatty acid synthase, animal type: fasn; mitochondrial enoyl-[acyl-carrier protein] reductase / trans-2-enoyl-CoA reductase: mecr, 103046320.
Step 21: Dodecanoyl-[acyl-carrier protein] + Malonyl-[acyl-carrier protein] <=> 3-Oxotetradecanoyl-[acp]. Dodecanoyl-[acyl-carrier protein] + Malonyl-[acyl-carrier protein] <=> 3-Oxotetradecanoyl-[acp] + CO2 + Acyl-carrier protein (R04726, EC 2.3.1.179, 2.3.1.85). Catalysed by fatty acid synthase, animal type: fasn; 3-oxoacyl-[acyl-carrier-protein] synthase II: oxsm.
Step 22: 3-Oxotetradecanoyl-[acp] <=> (3R)-3-Hydroxytetradecanoyl-[acyl-carrier protein]. (3R)-3-Hydroxytetradecanoyl-[acyl-carrier protein] + NADP+ <=> 3-Oxotetradecanoyl-[acp] + NADPH + H+ (R04566, EC 2.3.1.85, 1.1.1.-). Catalysed by fatty acid synthase, animal type: fasn; carbonyl reductase 4 / 3-oxoacyl-[acyl-carrier protein] reductase beta subunit: cbr4.
Step 23: (3R)-3-Hydroxytetradecanoyl-[acyl-carrier protein] <=> trans-Tetradec-2-enoyl-[acp]. (3R)-3-Hydroxytetradecanoyl-[acyl-carrier protein] <=> trans-Tetradec-2-enoyl-[acp] + H2O (R04568, EC 2.3.1.85, 4.2.1.-). Catalysed by fatty acid synthase, animal type: fasn; 3-hydroxyacyl-thioester dehydratase, animal type: 103034148.
Step 24: trans-Tetradec-2-enoyl-[acp] <=> Tetradecanoyl-[acp]. Tetradecanoyl-[acp] + NADP+ <=> trans-Tetradec-2-enoyl-[acp] + NADPH + H+ (R04967, EC 2.3.1.85, 1.3.1.-). Catalysed by fatty acid synthase, animal type: fasn; mitochondrial enoyl-[acyl-carrier protein] reductase / trans-2-enoyl-CoA reductase: mecr, 103046320.
Step 25: Tetradecanoyl-[acp] + Malonyl-[acyl-carrier protein] <=> 3-Oxohexadecanoyl-[acp]. Tetradecanoyl-[acp] + Malonyl-[acyl-carrier protein] <=> 3-Oxohexadecanoyl-[acp] + CO2 + Acyl-carrier protein (R04968, EC 2.3.1.179, 2.3.1.85). Catalysed by fatty acid synthase, animal type: fasn; 3-oxoacyl-[acyl-carrier-protein] synthase II: oxsm.
Step 26: 3-Oxohexadecanoyl-[acp] <=> (3R)-3-Hydroxypalmitoyl-[acyl-carrier protein]. (3R)-3-Hydroxypalmitoyl-[acyl-carrier protein] + NADP+ <=> 3-Oxohexadecanoyl-[acp] + NADPH + H+ (R04543, EC 2.3.1.85, 1.1.1.-). Catalysed by fatty acid synthase, animal type: fasn; carbonyl reductase 4 / 3-oxoacyl-[acyl-carrier protein] reductase beta subunit: cbr4.
Step 27: (3R)-3-Hydroxypalmitoyl-[acyl-carrier protein] <=> trans-Hexadec-2-enoyl-[acp]. (3R)-3-Hydroxypalmitoyl-[acyl-carrier protein] <=> trans-Hexadec-2-enoyl-[acp] + H2O (R04544, EC 2.3.1.85, 4.2.1.-). Catalysed by fatty acid synthase, animal type: fasn; 3-hydroxyacyl-thioester dehydratase, animal type: 103034148.
Step 28: trans-Hexadec-2-enoyl-[acp] <=> Hexadecanoyl-[acp]. Hexadecanoyl-[acp] + NADP+ <=> trans-Hexadec-2-enoyl-[acp] + NADPH + H+ (R04970, EC 2.3.1.85, 1.3.1.-). Catalysed by fatty acid synthase, animal type: fasn; mitochondrial enoyl-[acyl-carrier protein] reductase / trans-2-enoyl-CoA reductase: mecr, 103046320.

## Reaction sequence 2
Step 1: Palmitoyl-CoA <=> trans-Hexadec-2-enoyl-CoA. Palmitoyl-CoA + FAD <=> trans-Hexadec-2-enoyl-CoA + FADH2 (R01279, EC 1.3.3.6, 1.3.8.7, 1.3.8.8, 1.3.8.9). Catalysed by acyl-CoA oxidase: acox1 (103030473), acox3 (103033929); acyl-CoA dehydrogenase: acadm (103046142); long-chain-acyl-CoA dehydrogenase: acadl (111197552); very long chain acyl-CoA dehydrogenase: acadvl (103045531).
Step 2: trans-Hexadec-2-enoyl-CoA <=> (S)-3-Hydroxyhexadecanoyl-CoA. (S)-3-Hydroxyhexadecanoyl-CoA <=> trans-Hexadec-2-enoyl-CoA + H2O (R04738, EC 4.2.1.17). Catalysed by enoyl-CoA hydratase: echs1 (103039905); enoyl-CoA hydratase / 3-hydroxyacyl-CoA dehydrogenase / 3,2-trans-enoyl-CoA isomerase: ehhadh (103032907); enoyl-CoA hydratase / long-chain 3-hydroxyacyl-CoA dehydrogenase: hadhab (103035446), hadhaa (103046024).
Step 3: (S)-3-Hydroxyhexadecanoyl-CoA <=> 3-Oxopalmitoyl-CoA. (S)-3-Hydroxyhexadecanoyl-CoA + NAD+ <=> 3-Oxopalmitoyl-CoA + NADH + H+ (R04737, EC 1.1.1.211, 1.1.1.35). Catalysed by 3-hydroxyacyl-CoA dehydrogenase: hadh (103033308); enoyl-CoA hydratase / 3-hydroxyacyl-CoA dehydrogenase / 3,2-trans-enoyl-CoA isomerase: ehhadh; enoyl-CoA hydratase / long-chain 3-hydroxyacyl-CoA dehydrogenase: hadhab, hadhaa.
Step 4: 3-Oxopalmitoyl-CoA <=> Tetradecanoyl-CoA + Acetyl-CoA. Tetradecanoyl-CoA + Acetyl-CoA <=> CoA + 3-Oxopalmitoyl-CoA (R03991, EC 2.3.1.16). Catalysed by acetyl-CoA acyltransferase 2: acaa2 (103039096); acetyl-CoA acyltransferase: hadhb (103046325); acetyl-CoA acyltransferase 1: acaa1 (103044652).
Step 5: Tetradecanoyl-CoA <=> trans-Tetradec-2-enoyl-CoA. Tetradecanoyl-CoA + FAD <=> trans-Tetradec-2-enoyl-CoA + FADH2 (R03990, EC 1.3.3.6, 1.3.8.7, 1.3.8.8, 1.3.8.9). Catalysed by acyl-CoA oxidase: acox1, acox3; acyl-CoA dehydrogenase: acadm; long-chain-acyl-CoA dehydrogenase: acadl; very long chain acyl-CoA dehydrogenase: acadvl.
Step 6: trans-Tetradec-2-enoyl-CoA <=> (S)-3-Hydroxytetradecanoyl-CoA. (S)-3-Hydroxytetradecanoyl-CoA <=> trans-Tetradec-2-enoyl-CoA + H2O (R04740, EC 4.2.1.17). Catalysed by enoyl-CoA hydratase: echs1; enoyl-CoA hydratase / 3-hydroxyacyl-CoA dehydrogenase / 3,2-trans-enoyl-CoA isomerase: ehhadh; enoyl-CoA hydratase / long-chain 3-hydroxyacyl-CoA dehydrogenase: hadhab, hadhaa.
Step 7: (S)-3-Hydroxytetradecanoyl-CoA <=> 3-Oxotetradecanoyl-CoA. (S)-3-Hydroxytetradecanoyl-CoA + NAD+ <=> 3-Oxotetradecanoyl-CoA + NADH (R04739, EC 1.1.1.211, 1.1.1.35). Catalysed by 3-hydroxyacyl-CoA dehydrogenase: hadh; enoyl-CoA hydratase / 3-hydroxyacyl-CoA dehydrogenase / 3,2-trans-enoyl-CoA isomerase: ehhadh; enoyl-CoA hydratase / long-chain 3-hydroxyacyl-CoA dehydrogenase: hadhab, hadhaa.
Step 8: 3-Oxotetradecanoyl-CoA <=> Lauroyl-CoA + Acetyl-CoA. Lauroyl-CoA + Acetyl-CoA <=> CoA + 3-Oxotetradecanoyl-CoA (R03858, EC 2.3.1.16). Catalysed by acetyl-CoA acyltransferase 2: acaa2; acetyl-CoA acyltransferase: hadhb; acetyl-CoA acyltransferase 1: acaa1.
Step 9: Lauroyl-CoA <=> 2-trans-Dodecenoyl-CoA. Lauroyl-CoA + FAD <=> 2-trans-Dodecenoyl-CoA + FADH2 (R03857, EC 1.3.3.6, 1.3.8.7, 1.3.8.8). Catalysed by acyl-CoA oxidase: acox1, acox3; acyl-CoA dehydrogenase: acadm; long-chain-acyl-CoA dehydrogenase: acadl.
Step 10: 2-trans-Dodecenoyl-CoA <=> (S)-3-Hydroxydodecanoyl-CoA. (S)-3-Hydroxydodecanoyl-CoA <=> 2-trans-Dodecenoyl-CoA + H2O (R04170, EC 4.2.1.17). Catalysed by enoyl-CoA hydratase: echs1; enoyl-CoA hydratase / 3-hydroxyacyl-CoA dehydrogenase / 3,2-trans-enoyl-CoA isomerase: ehhadh; enoyl-CoA hydratase / long-chain 3-hydroxyacyl-CoA dehydrogenase: hadhab, hadhaa.
Step 11: (S)-3-Hydroxydodecanoyl-CoA <=> 3-Oxododecanoyl-CoA. (S)-3-Hydroxydodecanoyl-CoA + NAD+ <=> 3-Oxododecanoyl-CoA + NADH + H+ (R04741, EC 1.1.1.211, 1.1.1.35). Catalysed by 3-hydroxyacyl-CoA dehydrogenase: hadh; enoyl-CoA hydratase / 3-hydroxyacyl-CoA dehydrogenase / 3,2-trans-enoyl-CoA isomerase: ehhadh; enoyl-CoA hydratase / long-chain 3-hydroxyacyl-CoA dehydrogenase: hadhab, hadhaa.
Step 12: 3-Oxododecanoyl-CoA <=> Decanoyl-CoA + Acetyl-CoA. Decanoyl-CoA + Acetyl-CoA <=> CoA + 3-Oxododecanoyl-CoA (R04742, EC 2.3.1.16). Catalysed by acetyl-CoA acyltransferase 2: acaa2; acetyl-CoA acyltransferase: hadhb; acetyl-CoA acyltransferase 1: acaa1.
Step 13: Decanoyl-CoA <=> trans-Dec-2-enoyl-CoA. Decanoyl-CoA + FAD <=> trans-Dec-2-enoyl-CoA + FADH2 (R04754, EC 1.3.3.6, 1.3.8.7, 1.3.8.8). Catalysed by acyl-CoA oxidase: acox1, acox3; acyl-CoA dehydrogenase: acadm; long-chain-acyl-CoA dehydrogenase: acadl.
Step 14: trans-Dec-2-enoyl-CoA <=> (S)-Hydroxydecanoyl-CoA. (S)-Hydroxydecanoyl-CoA <=> trans-Dec-2-enoyl-CoA + H2O (R04744, EC 4.2.1.17). Catalysed by enoyl-CoA hydratase: echs1; enoyl-CoA hydratase / 3-hydroxyacyl-CoA dehydrogenase / 3,2-trans-enoyl-CoA isomerase: ehhadh; enoyl-CoA hydratase / long-chain 3-hydroxyacyl-CoA dehydrogenase: hadhab, hadhaa.
Step 15: (S)-Hydroxydecanoyl-CoA <=> 3-Oxodecanoyl-CoA. (S)-Hydroxydecanoyl-CoA + NAD+ <=> 3-Oxodecanoyl-CoA + NADH + H+ (R04743, EC 1.1.1.211, 1.1.1.35). Catalysed by 3-hydroxyacyl-CoA dehydrogenase: hadh; enoyl-CoA hydratase / 3-hydroxyacyl-CoA dehydrogenase / 3,2-trans-enoyl-CoA isomerase: ehhadh; enoyl-CoA hydratase / long-chain 3-hydroxyacyl-CoA dehydrogenase: hadhab, hadhaa.
Step 16: 3-Oxodecanoyl-CoA <=> Octanoyl-CoA + Acetyl-CoA. Octanoyl-CoA + Acetyl-CoA <=> CoA + 3-Oxodecanoyl-CoA (R03778, EC 2.3.1.16). Catalysed by acetyl-CoA acyltransferase 2: acaa2; acetyl-CoA acyltransferase: hadhb; acetyl-CoA acyltransferase 1: acaa1.
Step 17: Octanoyl-CoA <=> trans-Oct-2-enoyl-CoA. Octanoyl-CoA + FAD <=> trans-Oct-2-enoyl-CoA + FADH2 (R03777, EC 1.3.3.6, 1.3.8.7, 1.3.8.8). Catalysed by acyl-CoA oxidase: acox1, acox3; acyl-CoA dehydrogenase: acadm; long-chain-acyl-CoA dehydrogenase: acadl.
Step 18: trans-Oct-2-enoyl-CoA <=> (S)-3-Hydroxyoctanoyl-CoA. (S)-3-Hydroxyoctanoyl-CoA <=> trans-Oct-2-enoyl-CoA + H2O (R04746, EC 4.2.1.17). Catalysed by enoyl-CoA hydratase: echs1; enoyl-CoA hydratase / 3-hydroxyacyl-CoA dehydrogenase / 3,2-trans-enoyl-CoA isomerase: ehhadh; enoyl-CoA hydratase / long-chain 3-hydroxyacyl-CoA dehydrogenase: hadhab, hadhaa.
Step 19: (S)-3-Hydroxyoctanoyl-CoA <=> 3-Oxooctanoyl-CoA. (S)-3-Hydroxyoctanoyl-CoA + NAD+ <=> 3-Oxooctanoyl-CoA + NADH + H+ (R04745, EC 1.1.1.211, 1.1.1.35). Catalysed by 3-hydroxyacyl-CoA dehydrogenase: hadh; enoyl-CoA hydratase / 3-hydroxyacyl-CoA dehydrogenase / 3,2-trans-enoyl-CoA isomerase: ehhadh; enoyl-CoA hydratase / long-chain 3-hydroxyacyl-CoA dehydrogenase: hadhab, hadhaa.
Step 20: 3-Oxooctanoyl-CoA <=> Hexanoyl-CoA + Acetyl-CoA. Hexanoyl-CoA + Acetyl-CoA <=> CoA + 3-Oxooctanoyl-CoA (R04747, EC 2.3.1.16). Catalysed by acetyl-CoA acyltransferase 2: acaa2; acetyl-CoA acyltransferase: hadhb; acetyl-CoA acyltransferase 1: acaa1.
Step 21: Hexanoyl-CoA <=> trans-Hex-2-enoyl-CoA. Hexanoyl-CoA + FAD <=> trans-Hex-2-enoyl-CoA + FADH2 (R04751, EC 1.3.3.6, 1.3.8.1, 1.3.8.5, 1.3.8.7, 1.3.8.8). Catalysed by acyl-CoA oxidase: acox1, acox3; butyryl-CoA dehydrogenase: acads (111190888); acyl-CoA dehydrogenase: acadm; long-chain-acyl-CoA dehydrogenase: acadl; short-chain 2-methylacyl-CoA dehydrogenase: acadsb (103042655).
Step 22: trans-Hex-2-enoyl-CoA <=> (S)-Hydroxyhexanoyl-CoA. (S)-Hydroxyhexanoyl-CoA <=> trans-Hex-2-enoyl-CoA + H2O (R04749, EC 4.2.1.17). Catalysed by enoyl-CoA hydratase: echs1; enoyl-CoA hydratase / 3-hydroxyacyl-CoA dehydrogenase / 3,2-trans-enoyl-CoA isomerase: ehhadh; enoyl-CoA hydratase / long-chain 3-hydroxyacyl-CoA dehydrogenase: hadhab, hadhaa.
Step 23: (S)-Hydroxyhexanoyl-CoA <=> 3-Oxohexanoyl-CoA. (S)-Hydroxyhexanoyl-CoA + NAD+ <=> 3-Oxohexanoyl-CoA + NADH + H+ (R04748, EC 1.1.1.211, 1.1.1.35). Catalysed by 3-hydroxyacyl-CoA dehydrogenase: hadh; enoyl-CoA hydratase / 3-hydroxyacyl-CoA dehydrogenase / 3,2-trans-enoyl-CoA isomerase: ehhadh; enoyl-CoA hydratase / long-chain 3-hydroxyacyl-CoA dehydrogenase: hadhab, hadhaa.
Step 24: 3-Oxohexanoyl-CoA <=> Butanoyl-CoA + Acetyl-CoA. Acetyl-CoA + Butanoyl-CoA <=> CoA + 3-Oxohexanoyl-CoA (R01177, EC 2.3.1.16, 2.3.1.9). Catalysed by acetyl-CoA C-acetyltransferase: acat2 (103038320), acat1 (103040735); acetyl-CoA acyltransferase 2: acaa2; acetyl-CoA acyltransferase: hadhb; acetyl-CoA acyltransferase 1: acaa1.
Step 25: Butanoyl-CoA <=> Crotonoyl-CoA. Butanoyl-CoA + FAD <=> FADH2 + Crotonoyl-CoA (R01175, EC 1.3.3.6, 1.3.8.1, 1.3.8.7). Catalysed by acyl-CoA oxidase: acox1, acox3; butyryl-CoA dehydrogenase: acads; acyl-CoA dehydrogenase: acadm; short-chain 2-methylacyl-CoA dehydrogenase: acadsb.
Step 26: Crotonoyl-CoA <=> (S)-3-Hydroxybutanoyl-CoA. (S)-3-Hydroxybutanoyl-CoA <=> Crotonoyl-CoA + H2O (R03026, EC 4.2.1.17). Catalysed by enoyl-CoA hydratase: echs1; enoyl-CoA hydratase / 3-hydroxyacyl-CoA dehydrogenase / 3,2-trans-enoyl-CoA isomerase: ehhadh; enoyl-CoA hydratase / long-chain 3-hydroxyacyl-CoA dehydrogenase: hadhab, hadhaa.
Step 27: (S)-3-Hydroxybutanoyl-CoA <=> Acetoacetyl-CoA. (S)-3-Hydroxybutanoyl-CoA + NAD+ <=> Acetoacetyl-CoA + NADH + H+ (R01975, EC 1.1.1.35). Catalysed by 3-hydroxyacyl-CoA dehydrogenase: hadh; enoyl-CoA hydratase / 3-hydroxyacyl-CoA dehydrogenase / 3,2-trans-enoyl-CoA isomerase: ehhadh.
Step 28: Acetoacetyl-CoA <=> Acetyl-CoA. 2 Acetyl-CoA <=> CoA + Acetoacetyl-CoA (R00238, EC 2.3.1.16, 2.3.1.9). Catalysed by acetyl-CoA C-acetyltransferase: acat2, acat1; acetyl-CoA acyltransferase 2: acaa2; acetyl-CoA acyltransferase: hadhb; acetyl-CoA acyltransferase 1: acaa1.

## Reaction sequence 3
Step 1: Acyl-CoA + Acetyl-CoA => 3-Oxoacyl-CoA. Acyl-CoA + Acetyl-CoA <=> CoA + 3-Oxoacyl-CoA (R00391, EC 2.3.1.16). Catalysed by acetyl-CoA acyltransferase 2: acaa2; acetyl-CoA acyltransferase: hadhb.
Step 2: 3-Oxoacyl-CoA => (3S)-3-Hydroxyacyl-CoA. (3S)-3-Hydroxyacyl-CoA + NAD+ <=> 3-Oxoacyl-CoA + NADH + H+ (R01778, EC 1.1.1.211, 1.1.1.35). Catalysed by 3-hydroxyacyl-CoA dehydrogenase: hadh; enoyl-CoA hydratase / long-chain 3-hydroxyacyl-CoA dehydrogenase: hadhab, hadhaa.
Step 3: (3S)-3-Hydroxyacyl-CoA => trans-2,3-Dehydroacyl-CoA. (3S)-3-Hydroxyacyl-CoA <=> trans-2,3-Dehydroacyl-CoA + H2O (R02685, EC 4.2.1.17). Catalysed by enoyl-CoA hydratase: echs1; enoyl-CoA hydratase / long-chain 3-hydroxyacyl-CoA dehydrogenase: hadhab, hadhaa.
Step 4: trans-2,3-Dehydroacyl-CoA => Acyl-CoA. Acyl-CoA + NADP+ <=> trans-2,3-Dehydroacyl-CoA + NADPH + H+ (R07162, EC 1.3.1.38). Catalysed by mitochondrial enoyl-[acyl-carrier protein] reductase / trans-2-enoyl-CoA reductase: mecr, 103046320.
Step 5: From the substrate of step 1: Butanoyl-CoA + Acetyl-CoA <=> 3-Oxohexanoyl-CoA. Reaction R01177 (acat2, acat1, acaa2, hadhb, acaa1), as in step 24 of reaction sequence 2.
Step 6: 3-Oxohexanoyl-CoA <=> (S)-Hydroxyhexanoyl-CoA. Reaction R04748 (hadh, ehhadh, hadhab, hadhaa), as in step 23 of reaction sequence 2.
Step 7: (S)-Hydroxyhexanoyl-CoA <=> trans-Hex-2-enoyl-CoA. Reaction R04749 (echs1, ehhadh, hadhab, hadhaa), as in step 22 of reaction sequence 2.
Step 8: trans-Hex-2-enoyl-CoA <=> Hexanoyl-CoA. trans-Hex-2-enoyl-CoA + NADPH + H+ <=> Hexanoyl-CoA + NADP+ (R06985, EC 1.3.1.38). Catalysed by mitochondrial enoyl-[acyl-carrier protein] reductase / trans-2-enoyl-CoA reductase: mecr, 103046320.
Step 9: Hexanoyl-CoA + Acetyl-CoA <=> 3-Oxooctanoyl-CoA. Reaction R04747 (acaa2, hadhb, acaa1), as in step 20 of reaction sequence 2.
Step 10: 3-Oxooctanoyl-CoA <=> (S)-3-Hydroxyoctanoyl-CoA. Reaction R04745 (hadh, ehhadh, hadhab, hadhaa), as in step 19 of reaction sequence 2.
Step 11: (S)-3-Hydroxyoctanoyl-CoA <=> trans-Oct-2-enoyl-CoA. Reaction R04746 (echs1, ehhadh, hadhab, hadhaa), as in step 18 of reaction sequence 2.
Step 12: trans-Oct-2-enoyl-CoA <=> Octanoyl-CoA. Octanoyl-CoA + NADP+ <=> trans-Oct-2-enoyl-CoA + NADPH + H+ (R03776, EC 1.3.1.38). Catalysed by mitochondrial enoyl-[acyl-carrier protein] reductase / trans-2-enoyl-CoA reductase: mecr, 103046320.
Step 13: Octanoyl-CoA + Acetyl-CoA <=> 3-Oxodecanoyl-CoA. Reaction R03778 (acaa2, hadhb, acaa1), as in step 16 of reaction sequence 2.
Step 14: 3-Oxodecanoyl-CoA <=> (S)-Hydroxydecanoyl-CoA. Reaction R04743 (hadh, ehhadh, hadhab, hadhaa), as in step 15 of reaction sequence 2.
Step 15: (S)-Hydroxydecanoyl-CoA <=> trans-Dec-2-enoyl-CoA. Reaction R04744 (echs1, ehhadh, hadhab, hadhaa), as in step 14 of reaction sequence 2.
Step 16: trans-Dec-2-enoyl-CoA <=> Decanoyl-CoA. Decanoyl-CoA + NADP+ <=> trans-Dec-2-enoyl-CoA + NADPH + H+ (R04753, EC 1.3.1.38). Catalysed by mitochondrial enoyl-[acyl-carrier protein] reductase / trans-2-enoyl-CoA reductase: mecr, 103046320.
Step 17: Decanoyl-CoA + Acetyl-CoA <=> 3-Oxododecanoyl-CoA. Reaction R04742 (acaa2, hadhb, acaa1), as in step 12 of reaction sequence 2.
Step 18: 3-Oxododecanoyl-CoA <=> (S)-3-Hydroxydodecanoyl-CoA. Reaction R04741 (hadh, ehhadh, hadhab, hadhaa), as in step 11 of reaction sequence 2.
Step 19: (S)-3-Hydroxydodecanoyl-CoA <=> 2-trans-Dodecenoyl-CoA. Reaction R04170 (echs1, ehhadh, hadhab, hadhaa), as in step 10 of reaction sequence 2.
Step 20: 2-trans-Dodecenoyl-CoA <=> Lauroyl-CoA. Lauroyl-CoA + NADP+ <=> 2-trans-Dodecenoyl-CoA + NADPH + H+ (R03856, EC 1.3.1.38). Catalysed by mitochondrial enoyl-[acyl-carrier protein] reductase / trans-2-enoyl-CoA reductase: mecr, 103046320.
Step 21: Lauroyl-CoA + Acetyl-CoA <=> 3-Oxotetradecanoyl-CoA. Reaction R03858 (acaa2, hadhb, acaa1), as in step 8 of reaction sequence 2.
Step 22: 3-Oxotetradecanoyl-CoA <=> (S)-3-Hydroxytetradecanoyl-CoA. Reaction R04739 (hadh, ehhadh, hadhab, hadhaa), as in step 7 of reaction sequence 2.
Step 23: (S)-3-Hydroxytetradecanoyl-CoA <=> trans-Tetradec-2-enoyl-CoA. Reaction R04740 (echs1, ehhadh, hadhab, hadhaa), as in step 6 of reaction sequence 2.
Step 24: trans-Tetradec-2-enoyl-CoA <=> Tetradecanoyl-CoA. Tetradecanoyl-CoA + NADP+ <=> trans-Tetradec-2-enoyl-CoA + NADPH + H+ (R03989, EC 1.3.1.38). Catalysed by mitochondrial enoyl-[acyl-carrier protein] reductase / trans-2-enoyl-CoA reductase: mecr, 103046320.
Step 25: Tetradecanoyl-CoA + Acetyl-CoA <=> 3-Oxopalmitoyl-CoA. Reaction R03991 (acaa2, hadhb, acaa1), as in step 4 of reaction sequence 2.
Step 26: 3-Oxopalmitoyl-CoA <=> (S)-3-Hydroxyhexadecanoyl-CoA. Reaction R04737 (hadh, ehhadh, hadhab, hadhaa), as in step 3 of reaction sequence 2.
Step 27: (S)-3-Hydroxyhexadecanoyl-CoA <=> trans-Hexadec-2-enoyl-CoA. Reaction R04738 (echs1, ehhadh, hadhab, hadhaa), as in step 2 of reaction sequence 2.
Step 28: trans-Hexadec-2-enoyl-CoA <=> Palmitoyl-CoA. Palmitoyl-CoA + NADP+ <=> trans-Hexadec-2-enoyl-CoA + NADPH + H+ (R01278, EC 1.3.1.38). Catalysed by mitochondrial enoyl-[acyl-carrier protein] reductase / trans-2-enoyl-CoA reductase: mecr, 103046320.

## Reaction sequence 4
Step 1: trans,trans-Farnesyl diphosphate <=> Presqualene diphosphate. 2 trans,trans-Farnesyl diphosphate <=> Diphosphate + Presqualene diphosphate (R00702, EC 2.5.1.21). Catalysed by farnesyl-diphosphate farnesyltransferase: fdft1 (103034009).
Step 2: Presqualene diphosphate <=> Squalene. Presqualene diphosphate + NADPH + H+ <=> Diphosphate + Squalene + NADP+ (R02872, EC 2.5.1.21). Catalysed by farnesyl-diphosphate farnesyltransferase: fdft1.
Step 3: Squalene <=> (S)-2,3-Epoxysqualene. Squalene + Oxygen + [Reduced NADPH---hemoprotein reductase] <=> (S)-2,3-Epoxysqualene + [Oxidized NADPH---hemoprotein reductase] + H2O (R02874, EC 1.14.14.17). Catalysed by squalene monooxygenase: sqlea (103022030).
Step 4: (S)-2,3-Epoxysqualene <=> Lanosterol (R03199, EC 5.4.99.7). Catalysed by lanosterol synthase: lss (103022113).
Step 5: Lanosterol <=> 4,4-Dimethyl-5alpha-cholesta-8,14,24-trien-3beta-ol. Lanosterol + 3 [Reduced NADPH---hemoprotein reductase] + 3 Oxygen <=> 4,4-Dimethyl-5alpha-cholesta-8,14,24-trien-3beta-ol + Formate + 3 [Oxidized NADPH---hemoprotein reductase] + 4 H2O (R05640, EC 1.14.14.154). Catalysed by sterol 14alpha-demethylase: cyp51a1 (103025877).
Step 6: 4,4-Dimethyl-5alpha-cholesta-8,14,24-trien-3beta-ol <=> 14-Demethyllanosterol. 14-Demethyllanosterol + NADP+ <=> 4,4-Dimethyl-5alpha-cholesta-8,14,24-trien-3beta-ol + NADPH + H+ (R05639, EC 1.3.1.70). Catalysed by Delta14-sterol reductase: tm7sf2 (103027772); Delta14-sterol reductase (lamin-B receptor): lbr (103032852).
Step 7: 14-Demethyllanosterol <=> 4alpha-Methylzymosterol-4-carboxylate. 14-Demethyllanosterol + 6 Ferrocytochrome b5 + 3 Oxygen + 6 H+ <=> 4alpha-Methylzymosterol-4-carboxylate + 6 Ferricytochrome b5 + 4 H2O (R07509, EC 1.14.18.9). Catalysed by methylsterol monooxygenase: msmo1 (103040405).
Step 8: 4alpha-Methylzymosterol-4-carboxylate <=> 3-Keto-4-methylzymosterol. 4alpha-Methylzymosterol-4-carboxylate + NADP+ <=> 3-Keto-4-methylzymosterol + NADPH + H+ + CO2 (R07494, EC 1.1.1.170). Catalysed by sterol-4alpha-carboxylate 3-dehydrogenase (decarboxylating): nsdhl (103027604).
Step 9: 3-Keto-4-methylzymosterol <=> 4alpha-Methylzymosterol. 3-Keto-4-methylzymosterol + NADPH + H+ <=> 4alpha-Methylzymosterol + NADP+ (R07495, EC 1.1.1.270). Catalysed by 17beta-estradiol 17-dehydrogenase / 3beta-hydroxysteroid 3-dehydrogenase: hsd17b7 (103035681).
Step 10: 4alpha-Methylzymosterol <=> 4alpha-Carboxy-5alpha-cholesta-8,24-dien-3beta-ol. 4alpha-Methylzymosterol + 6 Ferrocytochrome b5 + 3 Oxygen + 6 H+ <=> 4alpha-Carboxy-5alpha-cholesta-8,24-dien-3beta-ol + 6 Ferricytochrome b5 + 4 H2O (R12403, EC 1.14.18.9). Catalysed by methylsterol monooxygenase: msmo1.
Step 11: 4alpha-Carboxy-5alpha-cholesta-8,24-dien-3beta-ol <=> Zymosterone. 4alpha-Carboxy-5alpha-cholesta-8,24-dien-3beta-ol + NADP+ <=> Zymosterone + NADPH + H+ + CO2 (R12404, EC 1.1.1.170). Catalysed by sterol-4alpha-carboxylate 3-dehydrogenase (decarboxylating): nsdhl.
Step 12: Zymosterone <=> Zymosterol. Zymosterone + NADPH + H+ <=> Zymosterol + NADP+ (R12405, EC 1.1.1.270). Catalysed by 17beta-estradiol 17-dehydrogenase / 3beta-hydroxysteroid 3-dehydrogenase: hsd17b7.
Step 13: Zymosterol <=> 5alpha-Cholest-8-en-3beta-ol. Zymosterol + NADPH + H+ <=> 5alpha-Cholest-8-en-3beta-ol + NADP+ (R07498, EC 1.3.1.72). Catalysed by Delta24-sterol reductase: dhcr24 (103030946).
Step 14: 5alpha-Cholest-8-en-3beta-ol <=> Lathosterol. Lathosterol <=> 5alpha-Cholest-8-en-3beta-ol (R03353, EC 5.3.3.5). Catalysed by cholestenol Delta-isomerase: 103033067.
Step 15: Lathosterol <=> 7-Dehydrocholesterol. Lathosterol + 2 Ferrocytochrome b5 + Oxygen + 2 H+ <=> 7-Dehydrocholesterol + 2 Ferricytochrome b5 + 2 H2O (R07215, EC 1.14.19.20). Catalysed by Delta7-sterol 5-desaturase: sc5d (103032395).
Step 16: 7-Dehydrocholesterol <=> Cholesterol. Cholesterol + NAD+ <=> 7-Dehydrocholesterol + NADH + H+ (R01451, EC 1.3.1.21). Catalysed by 7-dehydrocholesterol reductase: dhcr7 (103033332). Alternatively: Cholesterol + NADP+ <=> 7-Dehydrocholesterol + NADPH + H+ (R01456, EC 1.3.1.21). Catalysed by 7-dehydrocholesterol reductase: dhcr7.

## Reaction sequence 5
Step 1: Dolichyl phosphate <=> N-Acetyl-D-glucosaminyldiphosphodolichol. UDP-N-acetyl-alpha-D-glucosamine + Dolichyl phosphate <=> UMP + N-Acetyl-D-glucosaminyldiphosphodolichol (R05969, EC 2.7.8.15). Catalysed by UDP-N-acetylglucosamine--dolichyl-phosphate N-acetylglucosaminephosphotransferase: dpagt1 (103032824).
Step 2: N-Acetyl-D-glucosaminyldiphosphodolichol <=> N,N'-Chitobiosyldiphosphodolichol. UDP-N-acetyl-D-glucosamine + N-Acetyl-D-glucosaminyldiphosphodolichol <=> UDP + N,N'-Chitobiosyldiphosphodolichol (R05970, EC 2.4.1.141). Catalysed by beta-1,4-N-acetylglucosaminyltransferase: alg13 (103023958), zgc:92907 (103025120); beta-1,4-N-acetylglucosaminyltransferase: alg14 (103024345).
Step 3: N,N'-Chitobiosyldiphosphodolichol <=> (GlcNAc)2 (Man)1 (PP-Dol)1. GDP-D-mannose + N,N'-Chitobiosyldiphosphodolichol <=> GDP + G00003 (R05972, EC 2.4.1.142). Catalysed by beta-1,4-mannosyltransferase: alg1 (103033036).
Step 4: (GlcNAc)2 (Man)1 (PP-Dol)1 <=> (GlcNAc)2 (Man)2 (PP-Dol)1. GDP-D-mannose + G00003 <=> GDP + G00004 (R05973, EC 2.4.1.132). Catalysed by alpha-1,3/alpha-1,6-mannosyltransferase: alg2 (103028771).
Step 5: (GlcNAc)2 (Man)2 (PP-Dol)1 <=> (GlcNAc)2 (Man)3 (PP-Dol)1. GDP-D-mannose + G00004 <=> GDP + G00005 (R06238, EC 2.4.1.257). Catalysed by alpha-1,3/alpha-1,6-mannosyltransferase: alg2.
Step 6: (GlcNAc)2 (Man)3 (PP-Dol)1 <=> (GlcNAc)2 (Man)4 (PP-Dol)1. G00005 + GDP-D-mannose <=> G10526 + GDP (R06127, EC 2.4.1.131). Catalysed by alpha-1,2-mannosyltransferase: alg11 (103039495).
Step 7: (GlcNAc)2 (Man)4 (PP-Dol)1 <=> (GlcNAc)2 (Man)5 (PP-Dol)1. G10526 + GDP-D-mannose <=> G00006 + GDP (R06128, EC 2.4.1.131). Catalysed by alpha-1,2-mannosyltransferase: alg11.
Step 8: (GlcNAc)2 (Man)5 (PP-Dol)1 <=> (GlcNAc)2 (Man)6 (PP-Dol)1. Dolichyl phosphate D-mannose + G00006 <=> Dolichyl phosphate + G10595 (R06258, EC 2.4.1.258). Catalysed by alpha-1,3-mannosyltransferase: alg3 (103037087).
Step 9: (GlcNAc)2 (Man)6 (PP-Dol)1 <=> (GlcNAc)2 (Man)7 (PP-Dol)1. Dolichyl phosphate D-mannose + G10595 <=> Dolichyl phosphate + G10596 (R06259, EC 2.4.1.259). Catalysed by alpha-1,2-mannosyltransferase: alg9 (103032018).
Step 10: (GlcNAc)2 (Man)7 (PP-Dol)1 <=> (GlcNAc)2 (Man)8 (PP-Dol)1. Dolichyl phosphate D-mannose + G10596 <=> Dolichyl phosphate + G10597 (R06260, EC 2.4.1.260). Catalysed by alpha-1,6-mannosyltransferase: alg12 (103044448).
Step 11: (GlcNAc)2 (Man)8 (PP-Dol)1 <=> (GlcNAc)2 (Man)9 (PP-Dol)1. Dolichyl phosphate D-mannose + G10597 <=> Dolichyl phosphate + G00007 (R06261, EC 2.4.1.261). Catalysed by alpha-1,2-mannosyltransferase: alg9.

Name of this pathway: Metabolic pathways - Astyanax mexicanus (Mexican tetra)
KEGG pathway amex01100
Class: Pathway map
